Lactobacillus sp. HMSC073D04 (Tjmoutinho/Lactobacillus): Valine, leucine and isoleucine degradation
Organism: Lactobacillus sp. HMSC073D04
4 reactions and 2 genes.
The model file names no subsystems; reactions are grouped by the subsystem or pathway that their identifiers have in BiGG, VMH, KEGG or MetaCyc, so a group may be only a fragment of its pathway.

1. L-Isoleucine:2-oxoglutarate aminotransferase (rxn01575_c), EC 2.6.1.42
   2-Oxoglutarate + L-Isoleucine <=> L-Glutamate + 3MOP  (cytosol)
   Genes: 1739528_._3_._peg_._1248

2. L-Valine:2-oxoglutarate aminotransferase (rxn00903_c), EC 2.6.1.42, 2.6.1.6
   2-Oxoglutarate + L-Valine <=> L-Glutamate + 3-Methyl-2-oxobutanoate  (cytosol)
   Genes: 1739528_._3_._peg_._1248

3. L-Leucine:2-oxoglutarate aminotransferase (rxn00806_c), EC 2.6.1.42, 2.6.1.6, 2.6.1.67
   2-Oxoglutarate + L-Leucine <=> L-Glutamate + 4MOP  (cytosol)
   Genes: 1739528_._3_._peg_._1248

4. acetyl-CoA:propanoyl-CoA 2-C-acetyltransferase (rxn00676_c), EC 2.3.1.16, 2.3.1.9
   Acetyl-CoA + Propionyl-CoA <=> CoA + 2-Methylacetoacetyl-CoA  (cytosol)
   Genes: 1739528_._3_._peg_._874

Genes: 1739528_._3_._peg_._1248, 1739528_._3_._peg_._874